AGORA2 Lactobacillus plantarum subsp plantarum NC8: Urea cycle
Organism: Lactobacillus plantarum subsp plantarum NC8
9 reactions and 12 genes.
Reactions are grouped by the subsystem they have in other AGORA2 strains.

1. N-acetylglutamate synthase, EC 2.3.1.1
   Acetyl-CoA + L-glutamate → N-acetyl-L-glutamate(2-) + CoA + H+  (cytoplasm)
   Genes: 1036177.3.1059_19_1.peg or 1036177.3.1059_19_1.peg

2. Acetylornithine deacetylase, reversible, EC 3.5.1.14, 3.5.1.16
   N(2)-acetyl-L-ornithine + H2O ⇌ Acetate + Ornithine  (cytoplasm)
   Genes: 1036177.3.1061_8.peg

3. L Citrulline N5 carbamoyldihydrolase
   L-citrulline + H2O + 2 H+ ⇌ CO2 + Ammonium + Ornithine  (cytoplasm)
   Genes: NC8_RS02250 or NC8_RS13500 or NC8_RS03215 or WP_003642898.1 or NC8_RS01580

4. Glycine Amidinotransferase, Cytosolic, EC 2.1.4.1
   L-arginine + Glycine ⇌ guanidinoacetic acid + Ornithine  (cytoplasm)
   Genes: NC8_RS02265

5. ornithine carbamoyltransferase, EC 2.1.3.3
   Carbamoyl phosphate + Ornithine ⇌ L-citrulline + H+ + phosphate  (cytoplasm)
   Genes: 1036177.3.1062_21.peg

6. Ornithine Decarboxylase, EC 4.1.1.17
   H+ + Ornithine → CO2 + Putrescine  (cytoplasm)
   Genes: lysA or NC8_RS10005

7. Spermidine Synthase, EC 2.5.1.16
   S-Adenosylmethioninamine + Putrescine → 5-Methylthioadenosine + H+ + Spermidine  (cytoplasm)

8. N-acetyl-g-glutamyl-phosphate reductase, EC 1.2.1.38
   2-acetamido-5-oxopentanoate + NADP+ + phosphate ⇌ N-acetyl-L-gamma-glutamyl phosphate(3-) + H+ + NADPH  (cytoplasm)
   Genes: 1036177.3.1060_5.peg

9. L-Glutamate 5-Semialdehyde Dehydratase (Spontaneous)
   L-Glutamate 5-semialdehyde → 1-Pyrroline-5-carboxylate + H2O + H+  (cytoplasm)

Genes: 1036177.3.1059_19_1.peg, 1036177.3.1061_8.peg, 1036177.3.1060_5.peg, NC8_RS02250, NC8_RS13500, NC8_RS03215, WP_003642898.1, NC8_RS01580, NC8_RS02265, 1036177.3.1062_21.peg, lysA, NC8_RS10005